2014_06_19_bad_fd_off (marichards/methanococcus): Thiamine metabolism
Organism: an organism or community that the file does not name
6 reactions and 4 genes.
The model file names no subsystems; reactions are grouped by the subsystem or pathway that their identifiers have in BiGG, VMH, KEGG or MetaCyc, so a group may be only a fragment of its pathway.

- ATP + Toxopyrimidine ⇌ ADP + 4-Amino-5-phosphomethyl-2-methylpyrimidine in the cytosol. ATP:4-amino-5-hydroxymethyl-2-methylpyrimidine 5-phosphotransferase (EC 2.7.1.49), encoded by mmp1639.
- ATP + 4-Amino-5-phosphomethyl-2-methylpyrimidine ⇌ ADP + 4-Amino-2-methyl-5-diphosphomethylpyrimidine in the cytosol. ATP:4-amino-2-methyl-5-phosphomethylpyrimidine phosphotransferase (EC 2.7.4.7), encoded by mmp1639.
- H + 4-Amino-2-methyl-5-diphosphomethylpyrimidine + 4-Methyl-5-2-phosphoethyl-thiazole ⇌ PPi + Thiamine_phosphate in the cytosol. 2-Methyl-4-amino-5-hydroxymethylpyrimidine-diphosphate:4-methyl-5- (EC 2.5.1.3), encoded by mmp1139.
- ATP + Thiamine_phosphate ⇌ ADP + TPP in the cytosol. ATP:thiamin-phosphate phosphotransferase (EC 2.7.4.16), encoded by mmp1124.
- ATP + 4-Methyl-5-2-hydroxyethyl-thiazole ⇌ ADP + 4-Methyl-5-2-phosphoethyl-thiazole in the cytosol. ATP:4-methyl-5-(2-hydroxyethyl)-thiazole 2-phosphotransferase (EC 2.7.1.50), encoded by mmp1138.
- ATP + Thiamin → ADP + Thiamine_phosphate in the cytosol. ATP:thiamine phosphotransferase (EC 2.7.1.89), no gene assigned.

Genes: mmp1639, mmp1139, mmp1124, mmp1138